filtered-Reactions.tbl (DriesClose/Validation-PaRMMoSaHN): methylerythritol phosphate pathway II
Organism: an organism or community that the file does not name
13 reactions and 8 genes.

1. CTP: 2-C-Methyl-D-erythritol 4-phosphate cytidylyltransferase, EC 2.7.7.60
   CTP + 2-C-methyl-D-erythritol4-phosphate <=> PPi + 4--cytidine5-diphospho-2-C-methyl-D-erythritol  (cytosol)
   Genes: BPNJPA_09455

2. ATP:4-(Cytidine 5'-diphospho)-2-C-methyl-D-erythritol 2-phosphotransferase, EC 2.7.1.148
   ATP + 4--cytidine5-diphospho-2-C-methyl-D-erythritol => H+ + ADP + 2-phospho-4--cytidine5-diphospho-2-C-methyl-D-erythritol  (cytosol)
   Genes: BPNJPA_02220

3. 2-Phospho-4-(cytidine 5'-diphospho)-2-C-methyl-D-erythritol CMP-lyase (cyclizing), EC 4.6.1.12
   2-phospho-4--cytidine5-diphospho-2-C-methyl-D-erythritol => CMP + 2-C-methyl-D-erythritol2-4-cyclodiphosphate  (cytosol)
   Genes: BPNJPA_09455

4. (E)-4-hydroxy-3-methylbut-2-en-1-yl-diphosphate:protein-disulfide, EC 1.17.7.1, 1.17.4.3
   2-C-methyl-D-erythritol2-4-cyclodiphosphate + Protein dithiol => H2O + 1-Hydroxy-2-methyl-2-butenyl 4-diphosphate + Protein disulfide  (cytosol)
   Genes: BPNJPA_09590

5. isopentenyl-diphosphate:NAD(P)+ oxidoreductase, EC 1.17.7.4, 1.17.1.2
   H+ + NADPH + 1-Hydroxy-2-methyl-2-butenyl 4-diphosphate => H2O + NADP + Isopentenyldiphosphate  (cytosol)
   Genes: BPNJPA_07155 or BPNJPA_07160

6. Isopentenyl-diphosphate delta3-delta2-isomerase, EC 5.3.3.2
   Isopentenyldiphosphate <=> DMAPP  (cytosol)

7. 1-hydroxy-2-methyl-2-(E)-butenyl 4-diphosphate reductase (dmpp), EC 1.17.7.4, 1.17.1.2
   H2O + NAD + DMAPP => H+ + NADH + 1-Hydroxy-2-methyl-2-butenyl 4-diphosphate  (cytosol)
   Genes: BPNJPA_07155 or BPNJPA_07160

8. dimethyallyl diphosphate:NADP+ oxidoreductase, EC 1.17.7.4, 1.17.1.2
   H+ + NADPH + 1-Hydroxy-2-methyl-2-butenyl 4-diphosphate => H2O + NADP + DMAPP  (cytosol)
   Genes: BPNJPA_07155 or BPNJPA_07160

9. isopentenyl-diphosphate:NAD+ oxidoreductase, EC 1.17.7.4, 1.17.1.2
   H+ + NADH + 1-Hydroxy-2-methyl-2-butenyl 4-diphosphate => H2O + NAD + Isopentenyldiphosphate  (cytosol)
   Genes: BPNJPA_07155 or BPNJPA_07160

10. (E)-4-hydroxy-3-methylbut-2-enyl-diphosphate synthase, EC 1.17.7.3
   2 H+ + 2-C-methyl-D-erythritol2-4-cyclodiphosphate + 2 Reducedferredoxin => H2O + 1-Hydroxy-2-methyl-2-butenyl 4-diphosphate + 2 Oxidizedferredoxin  (cytosol)
   Genes: BPNJPA_09590

11. 1-Deoxy-D-xylulose-5-phosphate pyruvate-lyase (carboxylating), EC 2.2.1.7, 4.1.3.37
   Pyruvate + H+ + Glyceraldehyde3-phosphate => CO2 + 1-deoxy-D-xylulose5-phosphate  (cytosol)
   Genes: BPNJPA_06715 or BPNJPA_15530

12. 1-Deoxy-D-xylulose-5-phosphate isomeroreductase, EC 1.1.1.267
   NADP + 2-C-methyl-D-erythritol4-phosphate <=> H+ + NADPH + 1-deoxy-D-xylulose5-phosphate  (cytosol)
   Genes: BPNJPA_10630

13. Isopentenyl phosphate isomerase, EC 5.3.3.2
   Isopentenyl phosphate <=> DMAP  (cytosol)

Genes: BPNJPA_09455, BPNJPA_02220, BPNJPA_06715, BPNJPA_15530, BPNJPA_10630, BPNJPA_07155, BPNJPA_07160, BPNJPA_09590